295405.11 (emmamglass/PATHGENN): Fructose and mannose metabolism
Organism: Bacteroides fragilis YCH46
18 reactions and 28 genes.
The model file names no subsystems; reactions are grouped by the subsystem or pathway that their identifiers have in BiGG, VMH, KEGG or MetaCyc, so a group may be only a fragment of its pathway.
The model names genes by KEGG entries, such as cpas:Clopa_3785. These are probably homologs, not this organism's own genes.

1. Mannose-1-Phosphate Guanylyltransferase, EC 2.7.7.13
   GTP + D-Mannose1-phosphate => PPi + GDP-mannose  (cytosol)
   Genes: cpas:Clopa_3785 or sri:SELR_17250 or ful:C4N20_04100 or bfr:BF2935 or bfr:BF4322

2. GDP-D-mannose 4,6-dehydratase, EC 4.2.1.47
   GDP-mannose => H2O + GDP-4-dehydro-D-rhamnose  (cytosol)
   Genes: bfr:BF1823

3. GDP-L-fucose synthase, EC 1.1.1.271
   GDP-4-dehydro-D-rhamnose + NADPH + H+ <=> GDP-L-fucose + NADP  (cytosol)
   Genes: bfr:BF1822

4. beta-D-Fructan fructohydrolase, EC 3.2.1.80
   Levan + H2O <=> D-Fructose  (cytosol)
   Genes: marf:CJ739_2575 or bfr:BF3342 or pgs:CPT03_05435

5. ATP:D-fructose 6-phosphotransferase, EC 2.7.1.1, 2.7.1.4
   ATP + D-Fructose <=> ADP + H+ + 6-O-phosphonato-beta-D-fructofuranose  (cytosol)
   Genes: bfr:BF2523 or bme:BMEI1779 or bfr:BF3340 or bfr:BF0171

6. Diphosphate:Beta-D-Fructose-6-Phosphate 1-Phosphotransferase, EC 2.7.1.90
   PPi + 6-O-phosphonato-beta-D-fructofuranose <=> Phosphate + H+ + 1,6-di-O-phosphonato-beta-D-fructofuranose  (cytosol)
   Genes: bfr:BF3100 or bfr:BF0217

7. D-mannose-6-phosphate aldose-ketose-isomerase, EC 5.3.1.8
   D-mannose-6-phosphate <=> 6-O-phosphonato-beta-D-fructofuranose  (cytosol)
   Genes: bfr:BF1656

8. alpha-D-Glucose aldose-ketose-isomerase, EC 5.3.1.5
   ALPHA-D-GLUCOSE <=> D-Fructose  (cytosol)
   Genes: bfr:BF2262

9. D-Mannose 6-phosphate 1,6-phosphomutase, EC 5.4.2.8
   D-Mannose1-phosphate <=> D-mannose-6-phosphate  (cytosol)
   Genes: bfr:BF3898

10. ATP:D-mannose 6-phosphotransferase, EC 2.7.1.1, 2.7.1.7
   D-Mannose + ATP <=> ADP + H+ + D-mannose-6-phosphate  (cytosol)
   Genes: bfr:BF2523

11. Protein-N(pai)-phosphohistidine:sugar N(pai)-phosphotransferase, EC 2.7.1.69
   beta-D-Mannose + Protein N-pros-phosphohistidine <=> Protein histidine + D-mannose-6-phosphate  (cytosol)
   Genes: lpq:AF91_15385

12. L-Fuculose-1-Phosphate Lactaldehyde-Lyase, EC 4.1.2.17
   L-Fuculose1-phosphate <=> Glycerone-phosphate + L-Lactaldehyde  (cytosol)
   Genes: mer:MMINT_16520

13. D-Fructose 1-phosphate D-glyceraldehyde-3-phosphate-lyase, EC 4.1.2.13
   D-fructose-1-phosphate <=> Glycerone-phosphate + D-Glyceraldehyde  (cytosol)
   Genes: bfr:BF3251 or bfr:BF3299

14. L-Fucose Aldose-Ketose-Isomerase, EC 5.3.1.25, 5.3.1.3
   L-Fucose <=> L-Fuculose  (cytosol)
   Genes: bfr:BF0253

15. D-Allose-6-Phosphate Aldose-Ketose-Isomerase, EC 5.3.1.-
   D-Allose 6-phosphate <=> Allulose 6-phosphate  (cytosol)
   Genes: bfr:BF1651

16. L-fucose:NAD+ 1-oxidoreductase, EC 1.1.1.122
   NAD + L-Fucose <=> L-Fucono-1,5-lactone + NADH + H+  (cytosol)
   Genes: sof:NCTC11214_00914

17. ATP:L-rhamnulose 1-phosphotransferase, EC 2.7.1.5
   L-Rhamnulose + ATP <=> L-Rhamnulose 1-phosphate + ADP + H+  (cytosol)
   Genes: bfr:BF0256

18. ATP:6-deoxy-L-galactose 1-phosphotransferase, EC 2.7.1.52
   L-Fucose + ATP <=> L-Fucose 1-phosphate + ADP + H+  (cytosol)
   Genes: sus:Acid_0569